Beta-alanine metabolism in Escherichia coli KTE36
Subsystem of AGORA2 Escherichia coli KTE36, a genome-scale metabolic model of Escherichia coli KTE36, version 2.01. It holds 8 reactions and 17 genes.

- 4-Aminobutanal + H2O + NAD+ => 4-Aminobutanoate + 2 H+ + NADH in the cytosol. Aminobutyraldehyde Dehydrogenase (EC 1.2.1.-, 1.2.1.19, 1.2.1.3), encoded by (WP_000115972.1 or WP_000153502.1 or WP_000183976.1) or WG3_RS09610 or (WP_000799953.1 or WG3_RS21690 or WP_001289165.1) or WG3_RS09725.
- 4-Aminobutanal + H2O + NADP+ <=> 4-Aminobutanoate + 2 H+ + NADPH in the cytosol. 4-Aminobutyraldehyde:nad[c]+ oxidoreductase (EC 1.2.1.3), encoded by WP_000115972.1 or WP_000153502.1 or WP_000183976.1.
- L-aspartate + H+ => beta-alanine + CO2 in the cytosol. Aspartate 1-Decarboxylase (EC 4.1.1.11, 4.1.1.15), encoded by 1169353.3.429.peg.
- Anserine + H2O <=> 3-Methylhistidine + beta-alanine in the cytosol. beta-Alanyl-N(pai)-methyl-L-histidine hydrolase, encoded by WP_000444560.1.
- beta-Alanopine + H2O + NAD+ <=> beta-alanine + H+ + NADH + Pyruvate in the cytosol. N-(D-1-carboxyethyl)-beta-alanine:NAD+ oxidoreductase(beta-alanine-forming), encoded by WG3_RS0124905 or WG3_RS23190 or WP_000624375.1.
- H2O + N-Acetyl-beta-alanine <=> Acetate + beta-alanine in the cytosol. N-Acetyl-beta-alanine amidohydrolase, encoded by WP_000271154.1 or WG3_RS14530.
- beta-Alanyl-CoA <=> H+ + Ammonium + acryloyl-CoA(4-) in the cytosol. beta-Alanyl-CoA cmmonia-lyase, encoded by WP_001230103.1 or WG3_RS18170.
- beta-Aminopropion aldehyde + H2O + NAD+ => beta-alanine + 2 H+ + NADH in the cytosol. Beta-Aminopropion Aldehyde:NAD+ Oxidoreductase, encoded by (WP_000153502.1 or WP_000183976.1 or WP_000115972.1) or WG3_RS09725.